One subsystem of iAH991_bigg_view (Unsaif/metabolic_modelling_advancements), a genome-scale metabolic model of Bacteroides thetaiotaomicron VPI-5482: 276 reactions.

1. putative succinylornithine synthesis (hypothetical reaction)
   Ornithine + Succinate → H2O + N2-Succinyl-L-ornithine  (cytosol)

Boundary reactions, cytosol, leaves the system: 4-Hydroxy-benzyl alcohol; 5-deoxyribose; S-Adenosyl-4-methylthio-2-oxobutanoate.

Boundary reactions, extracellular, both ways: 1,2-Ethanediol; (R)-Propane-1,2-diol; (S)-Propane-1,2-diol; 2-Fucosyllactose (HMO, PMID:11425797); 2-o-methylfucose (rare sugar in rhamnogalacturonan II); 2-O-methylxylose (rare sugar in rhamnogalacturonan II); 3-deoxy-d-lyxo-heptulosaric acid (rare sugar in rhamnogalacturonan II); 3-Fucosyllactose (HMO, PMID:11425797); 4-Aminobutanoate; 3alpha,12alpha-Dihydroxy-7-oxo-5beta-cholanate; Acetate; Aceric acid (3-C-carboxy-5-deoxy-l-xylose) (rare sugar in rhamnogalacturonan II); Acetol; N-Acetyl-D-galactosamine; Dimer GalNAc-GlcA; Dimer GalNAc-IdoA; Dimer GalNAc-IdoA2S; N-Acetyl-D-glucosamine; N-Acetylneuraminate; Adenosine; Adenosylcobalamin; D-Alanine; L-Alanine; D-Alanyl-D-alanine; L-alanyl-L-aspartate; L-alanyl-L-glutamine; L-alanyl-L-glutamate; L-alanylglycine; L-alanyl-L-histidine; L-alanyl-L-leucine; L-alanyl-L-threonine; Alpha-mannan, yeast, has a MW of about 25000 (PMID: 5461381), equals ~ 140 mannose units.; amylose (n=300 repeat units, alpha-1,4-glc); D-Apiose (rare sugar in rhamnogalacturonan II); L-Arabinose; Arabinan, polymer of 1,5-a-L-linked arabinofuranose units substituted by 1,3 or 1,2 linked branches, MW ~ 15000 Da (REF: www.megazyme.com). Contains Arabinose: Galactose: Rhamnose: Galacturonic acid = 97: 0.4: 0.1: 2.1. -> 97 arab-L, 1 gal, 1 rmn, 2 galur; Larch arabinogalactan, gal/ara 6:1, small amount of glcur, MW ~ 116000; Arabinotriose; L-Arginine; L-argininyl-L-arginine; L-Asparagine; L-Aspartate; Biotin; Calcium; carnosine; Cob(I)alamin; Cadmium; Cys-Gly; N,N-diacetylchitobiose; Citrate; Chloride; CO2; Co2+; Core 2; Core 3; Core 4; Core 5; Core 6; Core 7; Core 8; Capsule polysaccharide (B.thetaiotaomicron specific); chondroitin sulfate A (GalNAc4S-GlcA) proteoglycan; Dimer GalNAc4S-GlcA; Not degradable product CSABCPASE_A/B, Gal4S-Gal-Xyl-L-Ser-protein; chondroitin sulfate B / dermatan sulfate (IdoA2S-GalNAc4S) proteoglycan; Dimer GalNAc4S-IdoA2S; chondroitin sulfate C (GalNAc6S-GlcA) proteoglycan; Dimer GalNAc6S-GlcA; Not degradable product CSABCPASE_C, Gal6S-Gal-Xyl-L-Ser-protein; crotonobetaine; Cu2+; L-Cysteine; Cytidine; Deoxyadenosine; Deoxycytidine; Dextran 40, 1,6-alpha-D-Glucan; Deoxyguanosine; Deoxyinosine; disialyl-T antigen; 4-Deoxy-L-threo-5-hexosulose uronate; Deoxyuridine; Ethanol; F1alpha; Fe2+; Fe3+; Fe(III)dicitrate; Folate; Formate; D-Fructose; L-Fucose; monofucosyl-monosialyl-lacto-N-hexaose (HMO, PMID: 17002410); Fumarate; D-Galactose; D-Galactosamine; D-Galacturonate; D-Glucosamine; Glucosamine 2,6-sulfate; glycocholate; D-Glucose; D-Glucuronate; L-Glutamine; L-Glutamate; Glycine; Glycyl-L-asparagine; Glycyl-L-aspartate; Glycine betaine; glycogen (n=1500 repeat units) (glc alpha 1,4/6 glc); Glycyl-L-glutamine; Glycyl-L-glutamate; Glycyl-glycine; Glycylleucine; Glycyl-L-methionine; Glycylphenylalanine; Glycylproline; Glycyl-L-tyrosine; GlcNAc-alpha-1,4-Core 1; GlcNAc-alpha-1,4-Core 2; Guanosine; proton; H2; H2O; Hydrogen sulfide; hyaluronan; hyaluronan degradation product 1; hyaluronan biosynthesis, precursor 1; Hg2+; L-Histidine; Homogalacturonan, 100 galacturonate residues. Assumed to be methylated/acetylated in every 5th residue. Citrus HG consists of 72-100 galacturonate residues and has a methylesterification degree of 22,9% (PMID: 11278866).; heparan sulfate proteoglycan; Product 1 HEPARL1_e, IdoA-GlcN2,6diS-GlcA-GlcN2,3,6triS; Product AS3TASE_HS2, GlcN2S-IdoA-GlcNAc-GlcA-Gal-Gal-Xyl-L-Ser (protein); Product GAM2STASE_HS3, GlcN-IdoA-GlcNAc-GlcA-Gal-Gal-Xyl-L-Ser (protein); Product GLCNACASE_HS2, GlcA-GlcNAc-IdoA-Gal-Gal-Xyl-L-Ser (protein); Product GLCAASE_HS, GlcNAc-IdoA-Gal-Gal-Xyl-L-Ser (protein); Product GLCNACASE_HS3, IdoA-Gal-Gal-Xyl-L-Ser (protein); Product IDOURASE_HS3, Gal-Gal-Xyl-L-Ser (protein); Product 2 HEPARL1_e, IdoA2S-GlcN2,6diS-IdoA2S-GlcNAc3S-GlcA-Gal-Gal-Xyl-L-Ser (protein); Product IDOURASE_HS1, GlcN2,6diS-GlcA-GlcN2,3,6triS; Product AS6TASE_HS1, GlcN2S-GlcA-GlcN2,3diS; Product AS3TASE_HS1, GlcN2S-GlcA-GlcN2S; Product GAM2STASE_HS2, GlcN-GlcA-GlcN; Product IS2TASE_HS1, IdoA-GlcN2,6diS-IdoA-GlcNAc3S-GlcA-Gal-Gal-Xyl-L-Ser (protein); Product IDOURASE_HS2, GlcN2,6diS-IdoA-GlcNAc3S-GlcA-Gal-Gal-Xyl-L-Ser (protein); Product AS6TASE_HS2, GlcN2S-IdoA-GlcNAc3S-GlcA-Gal-Gal-Xyl-L-Ser (protein); Undegradable product GALASE_HS, Xyl-L-Ser (protein); L-Iduronate; L-Isoleucine; Inosine; Chicory inulin, 30 monosaccharide units (29 fru, 1 glc) on average; Isobutyrate, 2-Methylpropanoate.

Boundary reactions, extracellular, both ways: Isocaproate; Isovalerate, 3-Methylbutanoate; potassium; 3-Deoxy-D-manno-2-octulosonate; Kestose (2 fru, 1 glc inulin-type fructo-oligosaccharide); Kestopentaose (4 fru, 1 glc inulin-type fructo-oligosaccharide); Kestotetraose (3 fru, 1 glc inulin-type fructo-oligosaccharide); de-Fuc, reducing GlcNAc removed, de-Sia form of PA6 (w/o peptide linkage); D-Lactate; L-Lactate; Lactodifucotetraose (HMO, PMID:11425797); Lacto-N-difucohexaose (HMO, PMID:11425797); Lacto-N-fucopentaose (HMO, PMID:11425797); Lacto-N-neotetraose (HMO, PMID:11425797); Lacto-N-tetraose (HMO, PMID:11425797); Lactose; L-Leucine; Leucylglycine; Leucylleucine; Levan, 1000 fructose units; Levanbiose; Levantriose; Levantetraose; Laminaribiose; laminarin (n=30 repeat units, beta -1,3 glc); Lipopolysacharide (B. thetaiotaomicron specific); L-Lysine; (alpha-D-mannosyl)2-beta-D-mannosyl-N-acetylglucosamine; Maltose; Maltoheptaose; Maltohexaose; Maltopentaose; Maltotriose; Maltotetraose; D-Mannose; Mannobiose (beta-1,4); mannopentaose; mannotriose (beta-1,4); mannotetraose; Melibiose; Methanol; L-Methionine; L-methionyl-L-alanine; magnesium; beta-1,4-mannose-N-acetylglucosamine; Mn2+; Menaquinone 10; Menaquinone 11; Menaquinone 7; Menaquinone 8; Menaquinone 9; Methylglyoxal; de-Fuc, reducing GlcNAc removed, de-Sia, de-Gal form of PA6 (w/o peptide linkage); Sodium; Nicotinate; Sialyllacto-N-tetraose (HMO, PMID: 17002410); Ammonium; NMN; Nitrite; O2; Oligofructose, polymerization average 4 units of beta-2,1-fructose per chain; Ornithine; Phenylacetic acid; Lead; Ceramide phosphoethanolamine (B. thetaiotaomicron specific); pectins; Pectic galactan (potato), gal: arab-L: rmn: galur = 78: 9: 4: 9 (www.megazyme.com). Assumed to consist of 100 sugars per macromolecule (I could not find information).; L-Phenylalanine; L-phenylalanyl-L-arginine; Protoheme; hydrogenphosphate; (R)-Pantothenate; Propionate (n-C3:0); L-Proline; L-Prolinylglycine; Putrescine; pullulan (n=1200 repeat units, alpha-1,4 and alph-1,6 bounds); Pyridoxine; pyruvate; Raffinose; Potato rhamnogalacturonan I, MW assumed ~200000, 62 galur, 20 rmn, 12 gal, 3 arab-L, 1 xyl-D (www.megazyme.com, PMID: 16661590); Wine rhamnogalacturonan II, MW ~ 5-10 kDa, 37% galur, 16% rmn, 3% fuc-L, 11% arab-L, 6% gal, 5% glcur, 4% 2omfuc, 3% 2omxyl, 6% apio-D, 2% acerA, 4% kdo, 3% 3ddlhept, 53 sugars in total (http://www.ccrc.uga.edu/~mao/rg2/intro.htm, doi:10.1155/2011/964521); D-Ribose; Riboflavin; L-Rhamnose; PA6; de-Fuc form of PA6 (w/o peptide linkage); de-Fuc form of PA6; de-Fuc, reducing GlcNAc removed form of PA6 (w/o peptide linkage); L-Serine; protein-linked serine or threonine residue (O-glycosylation site); Sulfate; Sphingomyelin (B. thetaiotaomicron specific); Spermidine; sialyl-T antigen; starch n=1200 repeat units (300 repeat units amylose, 900 repeat units amylopectin, corresponds to potatoe starch); sialyl-Tn antigen; starch, structure 1 (1,6-{7[1,4-Glc], 4[1,4-Glc]}); starch, structure 2 (1,6-{2[1,4-Glc], [1,4-Glc]}); Stachyose; Succinate; Sucrose; T antigen (core 1); Taurine; taurocholic acid; Thiamin; L-Threonine; Thymidine; Tn antigen; Trehalose; L-Tryptophan; L-Tyrosine; 4-(4-Deoxy-alpha-D-gluc-4-enuronosyl)-D-galacturonate, Unsaturated digalacturonate; Uracil; Urea; Uridine; L-Valine; Xanthine; D-Xylose; Zinc.

Boundary reactions, cytosol, both ways: Choline sulfate; Sulfur.

Subsystem: exchange/demand reaction